SRR9220534.asm1 (Gibbons-Lab/2021_microbiome_course_data): Cofactor and Prosthetic Group Metabolism
Organism: an organism or community that the file does not name
22 reactions and 28 genes.
The model file names no subsystems; reactions are grouped by the subsystem or pathway that their identifiers have in BiGG, VMH, KEGG or MetaCyc, so a group may be only a fragment of its pathway.

1. Alkaline phosphatase (Dihydroneopterin)
   2-Amino-4-hydroxy-6-(erythro-1,2,3-trihydroxypropyl)dihydropteridine triphosphate + 3 H2O => Dihydroneopterin + 2 H+ + 3 Phosphate  (cytosol)
   Genes: k141_105_113

2. GTP cyclohydrolase II
   GTP + 3 H2O => 2 5 Diamino 6 hydroxy 4 5 phosphoribosylamino pyrimidine + Formate + 2 H+ + Diphosphate  (cytosol)
   Genes: k141_108_434

3. ATP:GTP 3'-diphosphotransferase, EC 2.7.6.5
   ATP + GTP => AMP + Guanosine 3'-diphosphate 5'-triphosphate + H+  (cytosol)
   Genes: k141_76_26
   Rhea 22088, 22089; KEGG R00429; MetaNetX MNXR100457

4. Hydroxymethylpyrimidine kinase (ATP)
   4-Amino-5-hydroxymethyl-2-methylpyrimidine + ATP => 4-Amino-2-methyl-5-phosphomethylpyrimidine + ADP + H+  (cytosol)
   Genes: k141_68_151

5. 6-hydroxymethyl-dihydropterin pyrophosphokinase
   6-hydroxymethyl dihydropterin + ATP => 6-hydroxymethyl-dihydropterin pyrophosphate + AMP + H+  (cytosol)
   Genes: k141_75_59

6. Lipoate-ATP adenylate transferase
   ATP + H+ + Lipoate => Lipoyl-AMP + Diphosphate  (cytosol)
   Genes: k141_75_216

7. Nicotinamide ribonucleotide phosphohydrolase
   H2O + NMN => Phosphate + N Ribosylnicotinamide  (cytosol)
   Genes: k141_46_75

8. Purine-nucleoside phosphorylase
   Phosphate + N Ribosylnicotinamide <=> Nicotinamide + Alpha-D-Ribose 1-phosphate + H+  (cytosol)
   Genes: k141_75_218

9. Nucleotide phosphatase
   Nicotinate D-ribonucleoside + Phosphate <=> Nicotinate + Alpha-D-Ribose 1-phosphate + H+  (cytosol)
   Genes: k141_75_218

10. Pantothenate synthase
   Beta-Alanine + ATP + (R)-Pantoate => AMP + (R)-Pantothenate + Diphosphate + H+  (cytosol)
   Genes: k141_75_67

11. Phosphopantothenate-cysteine ligase
   D-4'-Phosphopantothenate + CTP + L-Cysteine => N-((R)-4-Phosphopantothenoyl)-L-cysteine + CMP + Diphosphate + H+  (cytosol)
   Genes: k141_76_57

12. Pyridoxal kinase
   ATP + Pyridoxal => ADP + Pyridoxal 5'-phosphate + H+  (cytosol)
   Genes: k141_68_151

13. Riboflavin synthase
   4-(1-D-Ribitylamino)-5-aminouracil + 3,4-dihydroxy-2-butanone 4-phosphate => 6,7-Dimethyl-8-(1-D-ribityl)lumazine + 2 H2O + Phosphate  (cytosol)
   Genes: k141_105_81

14. Staphyloferrin A Mediated Iron Acquisition
   Fe2+ + Staphyloferrin A <=> Iron bound extracellular staphyloferrin A  (extracellular space)
   Genes: k141_108_416 and k141_41_60 and k141_41_62

15. Staphyloferrin B Mediated Iron Acquisition
   Fe2+ + Staphyloferrin B <=> Iron bound extracellular staphyloferrin B  (extracellular space)
   Genes: k141_108_416 and k141_41_60 and k141_41_62

16. Superoxide dismutase
   2 Superoxide anion + 2 H+ => Hydrogen peroxide + O2  (cytosol)
   Genes: k141_46_39

17. Hydrogen peroxide reductase (thioredoxin), EC 1.11.1.15, 1.11.1.16
   Hydrogen peroxide + Reduced thioredoxin => 2 H2O + Oxidized thioredoxin  (cytosol)
   Genes: k141_23_17 or k141_37_259 or k141_41_43 or (k141_23_17 and k141_41_43) or (k141_23_17 and k141_64_214) or (k141_64_214 and k141_87_6) or (k141_64_214 and k141_92_7) or (k141_23_17 and k141_41_42 and k141_41_43) or (k141_41_42 and k141_41_43 and k141_87_6)
   MetaNetX MNXR104815

18. Thiazole phosphate synthesis
   ATP + L-Cysteine + 1-deoxy-D-xylulose 5-phosphate + L-Tyrosine => 4-Hydroxy-benzyl alcohol + 4-Methyl-5-(2-phosphoethyl)-thiazole + L-Alanine + AMP + CO2 + H2O + Diphosphate + H+  (cytosol)
   Genes: k141_64_268

19. Uroporphyrinogen methyltransferase
   2 S-Adenosyl-L-methionine + Uroporphyrinogen III => 2 S-Adenosyl-L-homocysteine + Dihydrosirohydrochlorin + H+  (cytosol)
   Genes: k141_25_165

20. Glycine-cleavage complex
   GcvH N6-(lipoyl)lysine + Glycine + H+ => CO2 + S-Aminomethyldihydrolipoylprotein (gcvH)  (cytosol)
   Genes: k141_108_260 and k141_108_261

21. Glycine cleavage complex
   S-Aminomethyldihydrolipoylprotein (gcvH) + 5,6,7,8-Tetrahydrofolate => Dihydrolipolprotein (gcvH) + 5,10-Methylenetetrahydrofolate + Ammonium  (cytosol)
   Genes: k141_108_261 and k141_108_262

22. Glycine-cleavage complex
   Dihydrolipolprotein (gcvH) + NAD+ <=> GcvH N6-(lipoyl)lysine + H+ + NADH  (cytosol)
   Genes: k141_108_261 and k141_75_85

Genes: k141_105_113, k141_108_260, k141_108_261, k141_108_262, k141_75_85, k141_108_434, k141_76_26, k141_68_151, k141_75_59, k141_75_216, k141_46_75, k141_75_218, k141_75_67, k141_76_57, k141_105_81, k141_108_416, k141_41_60, k141_41_62, k141_46_39, k141_23_17, k141_37_259, k141_41_43, k141_64_214, k141_87_6, k141_92_7, k141_41_42, k141_64_268, k141_25_165